model_updatedBiggDatabase (BioSystemsUM/bit-analysis): genome-scale metabolic model of an organism or community that the file does not name
File model_Sthermophilus_random4_permissive.xml in the GitHub repository BioSystemsUM/bit-analysis.

The model has 1624 reactions, 2037 metabolites and 335 genes. Metabolites by compartment: cytosol 917, outside 450, extracellular space 433, periplasm 237.
The model file names no subsystems; reactions are grouped by the subsystem or pathway that their identifiers have in BiGG, VMH, KEGG or MetaCyc, so a group may be only a fragment of its pathway.

Subsystems (reactions, genes):
- Reactions with no subsystem: 791, 309
- Transport: 558, 28
- Exchange and demand reactions: 275, 0